4359 (SBRG/Pseudomonas_putida_GEMs): Aromatic Compounds Degradation, Phenylacetyl CoA Catabolom
Organism: an organism or community that the file does not name
5 reactions and 7 genes.
The model file names no subsystems; reactions are grouped by the subsystem or pathway that their identifiers have in BiGG, VMH, KEGG or MetaCyc, so a group may be only a fragment of its pathway.

- H+ + Phenylpyruvate → CO2 + Phenylacetaldehyde in the cytosol. Phenylpyruvate decarboxylase (EC 4.1.1.-, 4.1.1.43), no gene assigned. Closed in the default model.
- 2 Ferricytochrome c [cytosol] + Reduced pyrroloquinoline-quinone [compartment p] → 2 Ferrocytochrome c [cytosol] + Pyrroloquinoline-quinone [compartment p]. cytochrome c reductase pqq dependent (EC 1.10.2.2), encoded by PP_2675.
- Glycol + Pyrroloquinoline-quinone → Glycolaldehyde + Reduced pyrroloquinoline-quinone in the compartment p. glycol dehydrogenase forward rxn ethanol acetaldehyde, encoded by PP_2674 or PP_2679.
- H2O + Phenethylamine + Pyrroloquinoline-quinone → Ammonium + Phenylacetaldehyde + Reduced pyrroloquinoline-quinone in the compartment p. Phenethylamine pqq oxidoreductase deaminating (EC 1.4.99.4), encoded by PP_3462 and PP_3461 and PP_3460 and PP_3459.
- Phenylethyl alcohol + Pyrroloquinoline-quinone → Phenylacetaldehyde + Reduced pyrroloquinoline-quinone in the compartment p. PhenylethylalcoholPQQ oxidoreductase (EC 1.1.1.90), encoded by PP_2674 or PP_2679.